superpathway of 5-aminoimidazole ribonucleotide biosynthesis in an organism or community that the file does not name
Subsystem of output_pathwaytools_sf301 (PaulineGHG/aucomana), a genome-scale metabolic model of an organism or community that the file does not name. It holds 5 reactions and 5 genes.

reaction | equation | compartment | EC | gene rule | PMID
phosphoribosylglycinamide synthetase, GAR synthetase | glycine + 5-phospho-β-D-ribosylamine + ATP → H+ + ADP + phosphate + N1-(5-phospho-β-D-ribosyl)glycinamide | cytosol | - | SF4077 | -
phosphoribosylglycinamide formyltransferase 2 | N1-(5-phospho-β-D-ribosyl)glycinamide + formate + ATP → H+ + N2-formyl-N1-(5-phospho-β-D-ribosyl)glycinamide + ADP + phosphate | cytosol | - | SF1859 | -
phosphoribosylformyl-glycineamide synthetase, FGAM synthetase | ATP + L-glutamine + N2-formyl-N1-(5-phospho-β-D-ribosyl)glycinamide + H2O → H+ + L-glutamate + ADP + phosphate + 2-(formamido)-N1-(5-phospho-β-D-ribosyl)acetamidine | cytosol | - | SF2604 | -
phosphoribosylaminoimidazole synthetase, AIR synthetase | ATP + 2-(formamido)-N1-(5-phospho-β-D-ribosyl)acetamidine → H+ + ADP + phosphate + 5-amino-1-(5-phospho-β-D-ribosyl)imidazole | cytosol | - | SF2543 | -
amidophosphoribosyltransferase, PRPP amidotransferase | 5-phospho-β-D-ribosylamine + L-glutamate + diphosphate ⇌ 5-phospho-α-D-ribose 1-diphosphate + L-glutamine + H2O | cytosol | - | SF2388 | -

Genes: SF2543, SF2604, SF1859, SF4077, SF2388